SGB_006 (petemeng/metagenomics-best-practices): crotonyl-CoA/ethylmalonyl-CoA/hydroxybutyryl-CoA cycle (engineered)
Organism: an organism or community that the file does not name
6 reactions and 1 gene.

1. acetyl-CoA:glyoxylate C-acetyltransferase (thioester-hydrolysing, carboxymethyl-forming) (rxn00330_c0), EC 2.3.3.9
   H2O + Acetyl-CoA + Glyoxalate -> H+ + CoA + L-Malate  (cytosol)
   Genes: SGB_006__k141_8032_1

2. acyl-CoA oxidase (octadecanoyl-CoA), peroxisomal (rxn09475_c0), EC 1.3.3.6
   H+ + O2 + strcoa -> H2O2 + (2E)-Octadecenoyl-CoA  (cytosol)

3. acyl-CoA oxidase (hexadecanoyl-CoA), peroxisomal (rxn09476_c0), EC 1.3.3.6
   O2 + Palmitoyl-CoA -> H2O2 + (2E)-Hexadecenoyl-CoA  (cytosol)

4. acyl-CoA oxidase (rxn09477_c0), EC 1.3.3.6
   O2 + Myristoyl-CoA -> H2O2 + (2E)-Tetradecenoyl-CoA  (cytosol)

5. acyl-CoA oxidase (dodecanoyl-CoA), peroxisomal (rxn09478_c0), EC 1.3.3.6
   O2 + Lauroyl-CoA -> H2O2 + (2E)-Dodecenoyl-CoA  (cytosol)

6. acyl-CoA oxidase (decanoyl-CoA), peroxisomal (rxn09479_c0), EC 1.3.3.6
   O2 + Decanoyl-CoA -> H2O2 + (2E)-Decenoyl-CoA  (cytosol)